L-isoleucine biosynthesis I (from threonine) in Acidaminococcus intestini
Subsystem of Generated by homology with MetaCyc database (JunGeng/Microbiota-D3), a genome-scale metabolic model of Acidaminococcus intestini. It holds 4 reactions and 8 genes.

reaction | equation | compartment | EC | gene rule | PMID
RXN-15123: 2-iminobutanoate deaminase | 2-iminobutanoate + H+ + H2O → 2-oxobutanoate + ammonium | system | 3.5.99.10 | NQ562_RS08835 or NQ562_RS03530 or NQ562_RS00690 | -
ACETOOHBUTSYN-RXN: (S)-2-aceto-2-hydroxybutanoate synthase;acetohydroxybutanoate synthase;pyruvate:2-oxobutanoate acetaldehydetransferase (decarboxylating) | 2-oxobutanoate + H+ + pyruvate → (S)-2-aceto-2-hydroxybutanoate + CO2 | system | 2.2.1.6 | NQ562_RS01470 or ilvN or ilvB | -
ACETOOHBUTREDUCTOISOM-RXN: (R)-2,3-dihydroxy-3-methylpentanoate isomeroreductase;(R)-2,3-dihydroxy-3-methylpentanoate:NADP+ oxidoreductase (isomerizing) | (S)-2-aceto-2-hydroxybutanoate + NADPH + H+ → (R)-2,3-dihydroxy-3-methylpentanoate + NADP+ | system | 1.1.1.86 | ilvC | -
DIHYDROXYMETVALDEHYDRAT-RXN: 2,3-dihydroxy-3-methylvalerate hydro-lyase;(R)-2,3-dihydroxy-3-methylpentanoate dehydratase;dihydroxy-acid dehydratase | (R)-2,3-dihydroxy-3-methylpentanoate → (S)-3-methyl-2-oxopentanoate + H2O | system | 4.2.1.9 | ilvD or ilvD or ilvD | -